A KEGG organism pathway
Organism: Listeria monocytogenes 08-5923 (serotype 1/2a) (Prokaryotes > Bacteria > Bacilli > Listeria)
The steps and any description are KEGG's general ones. This genome's genes are matched to them by orthology.

## Reactions
* 5-Amino-6-(5'-phospho-D-ribitylamino)uracil => 5-Amino-6-(1-D-ribitylamino)uracil. 5-Amino-6-(5'-phospho-D-ribitylamino)uracil + H2O <=> 5-Amino-6-(1-D-ribitylamino)uracil + Orthophosphate (R07280, EC 3.1.3.104). Catalysed by 5-amino-6-(5-phospho-D-ribitylamino)uracil phosphatase: LM5923_2416.
* Riboflavin => FMN. ATP + Riboflavin <=> ADP + FMN (R00549, EC 2.7.1.26). Catalysed by riboflavin kinase / FMN adenylyltransferase: ribC (LM5923_1421).
* FMN => FAD. ATP + FMN <=> Diphosphate + FAD (R00161, EC 2.7.7.2). Catalysed by riboflavin kinase / FMN adenylyltransferase: ribC.
* FMN => Reduced FMN. Reduced FMN + NAD+ <=> FMN + NADH + H+ (R05705, EC 1.5.1.39). Catalysed by FMN reductase [NAD(P)H]: LM5923_2265.
* FMN => Reduced FMN. Reduced FMN + NADP+ <=> FMN + NADPH + H+ (R05706, EC 1.5.1.38, 1.5.1.39). Catalysed by FMN reductase: LM5923_2499; FMN reductase (NADPH): LM5923_0971, LM5923_0340; FMN reductase [NAD(P)H]: LM5923_2265.
* Dimethylallyl diphosphate => Dimethylallyl phosphate. Dimethylallyl diphosphate + H2O <=> Dimethylallyl phosphate + Orthophosphate (R12896, EC 3.6.1.-). Catalysed by ADP-ribose diphosphatase: LM5923_2117.
* Prenol => Dimethylallyl phosphate. Prenol + ATP <=> Dimethylallyl phosphate + ADP (R12897, EC 2.7.1.-). Catalysed by hydroxyethylthiazole kinase: LM5923_0353.

## Compounds on the reference map, across all species
FAD; GTP; FMN; D-Ribulose 5-phosphate; Dimethylallyl diphosphate; Riboflavin; Ribitol; Reduced riboflavin; 5-Amino-6-(5'-phosphoribosylamino)uracil; 2,5-Diamino-6-(5-phospho-D-ribosylamino)pyrimidin-4(3H)-one; FADH2; Prenol; Lumichrome; Reduced FMN; Dimethylbenzimidazole; 6,7-Dimethyl-8-(D-ribityl)lumazine; 5-Amino-6-(5'-phospho-D-ribitylamino)uracil; 5-Amino-6-(1-D-ribitylamino)uracil; 7-Hydroxy-6-methyl-8-ribityllumazine; L-3,4-Dihydroxybutan-2-one 4-phosphate; 2-Amino-5-formylamino-6-(5-phospho-D-ribosylamino)pyrimidin-4(3H)-one; 2,5-Diamino-6-(5-phospho-D-ribitylamino)pyrimidin-4(3H)-one; Dimethylallyl phosphate; Prenylated FMNH2

The pathway described above: Riboflavin metabolism - Listeria monocytogenes 08-5923 (serotype 1/2a)
KEGG pathway lmy00740
Class: Metabolism > Metabolism of cofactors and vitamins

## Related pathways
* Pentose phosphate pathway; Pentose and glucuronate interconversions; Purine metabolism; Porphyrin metabolism; Terpenoid backbone biosynthesis
